Pentose phosphate pathway in Bulleidia extructa W1219
Subsystem of EMBL GEMs Bulleidia extructa W1219, a genome-scale metabolic model of Bulleidia extructa W1219. It holds 8 reactions and 10 genes.
The model file names no subsystems; reactions are grouped by the subsystem or pathway that their identifiers have in BiGG, VMH, KEGG or MetaCyc, so a group may be only a fragment of its pathway.

- 2-Dehydro-3-deoxy-D-gluconate 6-phosphate -> Glyceraldehyde 3-phosphate + Pyruvate in the cytosol. 2-dehydro-3-deoxy-phosphogluconate aldolase (EC 4.1.2.55), encoded by WP_006627664.1.
- Alpha-D-Ribose 5-phosphate + D-Xylulose 5-phosphate <-> Glyceraldehyde 3-phosphate + Sedoheptulose 7-phosphate in the cytosol. Transketolase (EC 2.2.1.1), encoded by WP_006626640.1 and WP_006626641.1.
- D-Erythrose 4-phosphate + D-Xylulose 5-phosphate <-> D-Fructose 6-phosphate + Glyceraldehyde 3-phosphate in the cytosol. Transketolase (EC 2.2.1.1), encoded by WP_006626640.1 and WP_006626641.1.
- ATP + Sedoheptulose 7-phosphate -> ADP + H+ + Sedoheptulose 1,7-bisphosphate in the cytosol. Phosphofructokinase (s7p) (EC 2.7.1.11), encoded by WP_006626998.1 or WP_006627115.1.
- Sedoheptulose 1,7-bisphosphate <-> Dihydroxyacetone phosphate + D-Erythrose 4-phosphate in the cytosol. Sedoheptulose 1,7-bisphosphate D-glyceraldehyde-3-phosphate-lyase (EC 4.1.2.13), encoded by WP_006626979.1.
- D-Glucose 6-phosphate <-> Beta D glucose 6 phosphate in the cytosol. Glucose 6 phosphate isomerase (EC 5.3.1.9), encoded by WP_006627014.1.
- Alpha-D-Ribose 5-phosphate <-> D-Ribulose 5-phosphate in the cytosol. Ribose-5-phosphate isomerase (EC 5.3.1.6), encoded by WP_006626509.1.
- D-Ribulose 5-phosphate <-> D-Xylulose 5-phosphate in the cytosol. Ribulose 5-phosphate 3-epimerase (EC 5.1.3.1), encoded by WP_006627642.1 or WP_040333592.1.